Glycolysis / Gluconeogenesis in an organism or community that the file does not name
Subsystem of AAA044D11_SEED_model (celawson87/reverseEcology), a genome-scale metabolic model of an organism or community that the file does not name. It holds 14 reactions and 17 genes.
The model file names no subsystems; reactions are grouped by the subsystem or pathway that their identifiers have in BiGG, VMH, KEGG or MetaCyc, so a group may be only a fragment of its pathway.

reaction | equation | compartment | EC | gene rule | PMID
rxn00459_c0: 2-Phospho-D-glycerate hydro-lyase | 2-Phospho-D-glycerate ⇌ H2O + Phosphoenolpyruvate | cytosol_0 | 4.2.1.11 | AAA044D11_CDS_1000 | -
rxn00148_c0: ATP:pyruvate O2-phosphotransferase | ATP + Pyruvate ⇌ Phosphoenolpyruvate + ADP | cytosol_0 | 2.7.1.40 | AAA044D11_CDS_1138 | -
rxn00499_c0: (S)-Lactate:NAD+ oxidoreductase | L-Lactate + NAD ⇌ H+ + Pyruvate + NADH | cytosol_0 | 1.1.1.27 | AAA044D11_CDS_201 | -
rxn00011_c0: pyruvate:thiamin diphosphate acetaldehydetransferase | H+ + Pyruvate + TPP → 2-Hydroxyethyl-ThPP + CO2 | cytosol_0 | 2.2.1.6 | (AAA044D11_CDS_1061 and AAA044D11_CDS_1060) or AAA044D11_CDS_513 | -
rxn02342_c0: 2-(alpha-Hydroxyethyl)thiamine diphosphate:lipoamide | Lipoamide + 2-Hydroxyethyl-ThPP ⇌ S-Acetyldihydrolipoamide + TPP | cytosol_0 | 1.2.4.1 | AAA044D11_CDS_513 | -
rxn00781_c0: D-Glyceraldehyde-3-phosphate:NAD+ oxidoreductase(phosphorylating) | Glyceraldehyde3-phosphate + Phosphate + NAD ⇌ NADH + 1,3-Bisphospho-D-glycerate | cytosol_0 | 1.2.1.13 | AAA044D11_CDS_394 | -
rxn01100_c0: ATP:3-phospho-D-glycerate 1-phosphotransferase | H+ + ATP + 3-Phosphoglycerate ⇌ ADP + 1,3-Bisphospho-D-glycerate | cytosol_0 | 2.7.2.3 | AAA044D11_CDS_395 | -
rxn00543_c0: Ethanol:NAD+ oxidoreductase | Ethanol + NAD ⇌ H+ + NADH + Acetaldehyde | cytosol_0 | 1.1.1.1 | AAA044D11_CDS_444 | -
rxn00506_c0: Acetaldehyde:NAD+ oxidoreductase | H2O + NAD + Acetaldehyde → 2 H+ + NADH + Acetate | cytosol_0 | 1.2.1.3 | AAA044D11_CDS_725 or AAA044D11_CDS_25 or AAA044D11_CDS_507 or AAA044D11_CDS_26 | -
rxn00175_c0: Acetate:CoA ligase (AMP-forming) | H+ + ATP + Acetate + CoA ⇌ AMP + PPi + Acetyl-CoA | cytosol_0 | 6.2.1.1 | AAA044D11_CDS_740 | -
rxn01106_c0: 2-Phospho-D-glycerate 2,3-phosphomutase | 2-Phospho-D-glycerate ⇌ 3-Phosphoglycerate | cytosol_0 | 5.4.2.4 | AAA044D11_CDS_63 | -
rxn01977_c0: alpha-D-Glucose 6-phosphate ketol-isomerase | D-glucose-6-phosphate ⇌ beta-D-Glucose 6-phosphate | cytosol_0 | 5.1.3.15 | AAA044D11_CDS_399 | -
rxn02380_c0: beta-D-Glucose 6-phosphate ketol-isomerase | beta-D-Glucose 6-phosphate ⇌ D-fructose-6-phosphate | cytosol_0 | 5.3.1.9 | AAA044D11_CDS_399 | -
rxn00747_c0: D-Glyceraldehyde-3-phosphate ketol-isomerase | Glyceraldehyde3-phosphate ⇌ Glycerone-phosphate | cytosol_0 | 5.3.1.1 | AAA044D11_CDS_396 | -

Genes: AAA044D11_CDS_1000, AAA044D11_CDS_725, AAA044D11_CDS_25, AAA044D11_CDS_507, AAA044D11_CDS_26, AAA044D11_CDS_399, AAA044D11_CDS_201, AAA044D11_CDS_1061, AAA044D11_CDS_1060, AAA044D11_CDS_513, AAA044D11_CDS_394, AAA044D11_CDS_740, AAA044D11_CDS_444, AAA044D11_CDS_63, AAA044D11_CDS_1138, AAA044D11_CDS_395, AAA044D11_CDS_396